One subsystem of AGORA2 Escherichia coli KTE72, a genome-scale metabolic model of Escherichia coli KTE72, version 2.01: 13 reactions and 15 genes.

1. adenylsuccinate lyase, EC 4.3.2.2
   N6-(1,2-Dicarboxyethyl)-AMP <-> AMP + Fumarate  (cytosol)
   Genes: (WP_000423742.1 or A1UG_RS15285) or (A1UG_RS15285 or WP_000423742.1)

2. adenylosuccinate lyase, EC 4.3.2.2
   (S)-2-[5-Amino-1-(5-phospho-D-ribosyl)imidazole-4-carboxamido]succinate <-> 5-Amino-1-(5-Phospho-D-ribosyl)imidazole-4-carboxamide + Fumarate  (cytosol)
   Genes: (WP_000423742.1 or A1UG_RS15285) or (A1UG_RS15285 or WP_000423742.1)

3. Phosphoribosylaminoimidazolecarboxamide Formyltransferase, EC 2.1.2.3
   10-Formyltetrahydrofolate + 5-Amino-1-(5-Phospho-D-ribosyl)imidazole-4-carboxamide <-> 5-Formamido-1-(5-phospho-D-ribosyl)imidazole-4-carboxamide + 5,6,7,8-Tetrahydrofolate  (cytosol)
   Genes: 1182679.3.4542_12.peg

4. IMP Cyclohydrolase, EC 2.1.2.3, 3.5.4.10
   H2O + IMP <-> 5-Formamido-1-(5-phospho-D-ribosyl)imidazole-4-carboxamide  (cytosol)
   Genes: 1182679.3.4542_12.peg

5. Glutamine Phosphoribosyldiphosphate Amidotransferase, EC 2.4.2.14
   L-glutamine + H2O + 5-Phospho-alpha-D-ribose 1-diphosphate -> L-glutamate + Diphosphate + 5-Phospho-beta-D-ribosylamine  (cytosol)
   Genes: 1182679.3.2563.peg

6. phosphoribosylglycinamide synthetase, EC 6.3.4.13
   ATP + Glycine + 5-Phospho-beta-D-ribosylamine -> ADP + N1-(5-Phospho-D-ribosyl)glycinamide + H+ + phosphate  (cytosol)
   Genes: 1182679.3.4541.peg

7. phosphoribosylglycinamide formyltransferase, irreversible, EC 2.1.2.2
   10-Formyltetrahydrofolate + N1-(5-Phospho-D-ribosyl)glycinamide -> N2-Formyl-N1-(5-phospho-D-ribosyl)glycinamide + H+ + 5,6,7,8-Tetrahydrofolate  (cytosol)
   Genes: 1182679.3.2000_4.peg or 1182679.3.2762_3.peg

8. Phosphoribosylformylglycinamidine Synthase, EC 6.3.5.3
   ATP + N2-Formyl-N1-(5-phospho-D-ribosyl)glycinamide + L-glutamine + H2O -> ADP + 2-(Formamido)-N1-(5-phospho-D-ribosyl)acetamidine + L-glutamate + H+ + phosphate  (cytosol)
   Genes: 1182679.3.2869_5_6.peg or 1182679.3.2869_5_6.peg

9. phosphoribosylaminoimidazole synthase, EC 6.3.3.1
   ATP + 2-(Formamido)-N1-(5-phospho-D-ribosyl)acetamidine -> ADP + 5-amino-1-(5-phospho-D-ribosyl)imidazole + 2 H+ + phosphate  (cytosol)
   Genes: 1182679.3.2761_8.peg

10. Phosphoribosylaminoimidazole carboxylase, EC 4.1.1.21
   5-amino-1-(5-phospho-D-ribosyl)imidazole + ATP + Bicarbonate -> 5-amino-1-(5-phospho-D-ribosyl)imidazole-4-carboxylate + ADP + H+ + phosphate  (cytosol)
   Genes: 1182679.3.617_9.peg or 1182679.3.618_22.peg

11. phosphoribosylaminoimidazolesuccinocarboxamide synthase, EC 6.3.2.6
   5-amino-1-(5-phospho-D-ribosyl)imidazole-4-carboxylate + L-aspartate + ATP -> (S)-2-[5-Amino-1-(5-phospho-D-ribosyl)imidazole-4-carboxamido]succinate + ADP + H+ + phosphate  (cytosol)
   Genes: 1182679.3.2749_10.peg

12. GAR transformylase-T, EC 2.1.2.-
   ATP + Formate + N1-(5-Phospho-D-ribosyl)glycinamide -> ADP + N2-Formyl-N1-(5-phospho-D-ribosyl)glycinamide + H+ + phosphate  (cytosol)
   Genes: A1UG_RS12000 or WP_000173504.1

13. Insosine Kinase, EC 2.7.1.73
   ATP + Inosine -> ADP + H+ + IMP  (cytosol)
   Genes: A1UG_RS18650

Genes: WP_000423742.1, A1UG_RS15285, 1182679.3.4542_12.peg, 1182679.3.617_9.peg, 1182679.3.618_22.peg, 1182679.3.2000_4.peg, 1182679.3.2762_3.peg, A1UG_RS12000, WP_000173504.1, 1182679.3.2563.peg, A1UG_RS18650, 1182679.3.4541.peg, 1182679.3.2761_8.peg, 1182679.3.2749_10.peg, 1182679.3.2869_5_6.peg

Subsystem: Purine synthesis